One subsystem of AGORA2 Streptococcus mitis 13 39, a genome-scale metabolic model of Streptococcus mitis 13 39, version 2.01: 8 reactions and 3 genes.

reaction | equation | compartment | EC | gene rule | PMID
1-deoxy-D-xylulose 5-phosphate synthase | Glyceraldehyde 3-phosphate + proton + Pyruvate -> Carbon dioxide + 1-deoxy-D-xylulose 5-phosphate | cytosol | 4.1.3.37 | - | -
1-deoxy-D-xylulose reductoisomerase | 1-deoxy-D-xylulose 5-phosphate + proton + Nicotinamide adenine dinucleotide phosphate - reduced -> 2-C-methyl-D-erythritol 4-phosphate + Nicotinamide adenine dinucleotide phosphate | cytosol | 1.1.1.267 | - | -
2-C-methyl-D-erythritol 4-phosphate cytidylyltransferase | 2-C-methyl-D-erythritol 4-phosphate + CTP + proton -> 4-(cytidine 5-diphospho)-2-C-methyl-D-erythritol + Diphosphate | cytosol | 2.7.7.60 | WP_004259627.1 or D065_RS13090 | -
4-(cytidine 5-diphospho)-2-C-methyl-D-erythritol kinase | 4-(cytidine 5-diphospho)-2-C-methyl-D-erythritol + ATP -> 2-phospho-4-(cytidine 5-diphospho)-2-C-methyl-D-erythritol + ADP + proton | cytosol | 2.7.1.148 | - | -
2-C-methyl-D-erythritol 2,4-cyclodiphosphate synthase | 2-phospho-4-(cytidine 5-diphospho)-2-C-methyl-D-erythritol -> 2-C-methyl-D-erythritol 2,4-cyclodiphosphate + CMP | cytosol | 4.6.1.12 | - | -
2C-methyl-D-erythritol 2,4 cyclodiphosphate dehydratase | 2-C-methyl-D-erythritol 2,4-cyclodiphosphate + Nicotinamide adenine dinucleotide - reduced -> 1-hydroxy-2-methyl-2-(E)-butenyl 4-diphosphate + Water + Nicotinamide adenine dinucleotide | cytosol | 1.17.7.1 | - | -
1-hydroxy-2-methyl-2-(E)-butenyl 4-diphosphate reductase (dmpp) | 1-hydroxy-2-methyl-2-(E)-butenyl 4-diphosphate + proton + Nicotinamide adenine dinucleotide - reduced -> Dimethylallyl diphosphate + Water + Nicotinamide adenine dinucleotide | cytosol | 1.17.1.2 | - | -
dimethylallyl-diphosphate:leachianone-G 2-dimethylallyltransferase | Dimethylallyl diphosphate + Leachianone G <-> Diphosphate + Sophoraflavanone G | cytosol | - | D065_RS20260 | -

Subsystem: Terpenoid backbone biosynthesis